Membrane Lipid Metabolism in an organism or community that the file does not name
Subsystem of SRR9222209.asm1 (Gibbons-Lab/2021_microbiome_course_data), a genome-scale metabolic model of an organism or community that the file does not name. It holds 8 reactions and 4 genes.
The model file names no subsystems; reactions are grouped by the subsystem or pathway that their identifiers have in BiGG, VMH, KEGG or MetaCyc, so a group may be only a fragment of its pathway.

1. Acetyl-CoA C-acyltransferase (butanoyl-CoA) (r) (ACACT2r), EC 2.3.1.16, 2.3.1.9
   Acetyl-CoA + Butanoyl-CoA ⇌ 3-Oxohexanoyl-CoA + Coenzyme A  (cytosol)
   Rhea 31111, 31112; KEGG R01177; MetaNetX MNXR95196

2. Acetyl-CoA carboxylase (ACCOAC), EC 6.4.1.2
   Acetyl-CoA + ATP + Bicarbonate → ADP + H+ + Malonyl CoA + Phosphate  (cytosol)
   Genes: k141_105_41 or k141_105_42 or k141_51_68 or (k141_105_41 and k141_105_42)
   Rhea 11308, 11309; KEGG R00742; MetaNetX MNXR95219

3. Malonyl-CoA-ACP transacylase (MCOATA), EC 2.3.1.-, 2.3.1.0, 2.3.1.39, 2.3.1.85, 2.3.1.86
   Acyl carrier protein + Malonyl CoA ⇌ Coenzyme A + Malonyl-[acyl-carrier protein]  (cytosol)
   Genes: k141_50_47
   KEGG R01626; MetaNetX MNXR101421

4. Acyl-CoA dehydrogenase (hexanoyl-CoA) (ACOAD2f), EC 1.3.99.3
   Flavin adenine dinucleotide oxidized + Hexanoyl-CoA (n-C6:0CoA) ⇌ Flavin adenine dinucleotide reduced + Trans-Hex-2-enoyl-CoA  (cytosol)
   MetaNetX MNXR95303

5. Acyl-CoA dehydrogenase (decanoyl-CoA) (ACOAD4f), EC 1.3.99.3
   Decanoyl-CoA (n-C10:0CoA) + Flavin adenine dinucleotide oxidized ⇌ Trans-Dec-2-enoyl-CoA + Flavin adenine dinucleotide reduced  (cytosol)
   MetaNetX MNXR95298

6. 3-cis-2-trans-enoyl-CoA isomerase (CTECOAI6), EC 5.3.3.8
   Tetradecenoyl-CoA (n-C14:1CoA) ⇌ Trans-Tetradec-2-enoyl-CoA  (cytosol)
   MetaNetX MNXR96940

7. Acetyl-CoA C-acyltransferase (3-oxovaleryl-CoA) (VCACT)
   Acetyl-CoA + Propanoyl-CoA ⇌ 3-Ocopentanoyl-CoA + Coenzyme A  (cytosol)
   MetaNetX MNXR105195

8. 3-hydroxyacyl-CoA dehydrogenase (3-hydroxyacyl-CoA dehydrogenase (3-oxovaleryl-CoA)) (HVCD)
   3-Ocopentanoyl-CoA + H+ + Nicotinamide adenine dinucleotide - reduced ⇌ 3-Hydroxypentoyl-CoA + Nicotinamide adenine dinucleotide  (cytosol)
   MetaNetX MNXR100745

Genes: k141_105_41, k141_105_42, k141_51_68, k141_50_47